One subsystem of TBepimetabat2973Balanced (celawson87/reverseEcology), a genome-scale metabolic model of an organism or community that the file does not name: 5 reactions and 5 genes.

1. (R)-Pantoate:beta-alanine ligase (AMP-forming), EC 6.3.2.1
   ATP + beta-Alanine + Pantoate => PPi + AMP + PAN  (cytoplasm)
   Genes: kb|g.236053.CDS.855

2. ATP:pantothenate 4'-phosphotransferase, EC 2.7.1.33
   ATP + PAN <=> ADP + 4-phosphopantothenate  (cytoplasm)
   Genes: kb|g.236053.CDS.856

3. 5,10-Methylenetetrahydrofolate:3-methyl-2-oxobutanoate, EC 2.1.2.11
   H2O + 5-10-Methylenetetrahydrofolate + 3-Methyl-2-oxobutanoate <=> Tetrahydrofolate + 2-Dehydropantoate  (cytoplasm)
   Genes: kb|g.236053.CDS.991

4. ATP:pantetheine-4'-phosphate adenylyltransferase, EC 2.7.7.3
   ATP + Phosphopantetheine <=> PPi + Dephospho-CoA  (cytoplasm)
   Genes: kb|g.236053.CDS.809

5. ATP:dephospho-CoA 3'-phosphotransferase, EC 2.7.1.24
   ATP + Dephospho-CoA => CoA + ADP  (cytoplasm)
   Genes: kb|g.236053.CDS.957

Genes: kb|g.236053.CDS.957, kb|g.236053.CDS.855, kb|g.236053.CDS.856, kb|g.236053.CDS.991, kb|g.236053.CDS.809

Subsystem: Coenzyme A Biosynthesis